ecModel (SysBioChalmers/EnzymeConstrained_humanModels): O-glycan metabolism
Organism: Homo sapiens
62 reactions and 33 genes.

1. (arm) (arm_HMR_7436)
   L-serine + UDP-N-acetyl-D-galactosamine → pmet_HMR_7436  (Golgi apparatus)
   Genes: GALNT16 or GALNTL5 or GALNT7 or GALNT18 or GALNT3 or GALNT12 or GALNT8 or GALNT15 or GALNT5 or GALNT6 or GALNT1 or GALNT2 or GALNT13 or GALNT14 or GALNT10 or GALNTL6 or GALNT11 or GALNT9 or GALNT17 or GALNT4 or POC1B-GALNT4

2. (No1) (HMR_7436No1)
   pmet_HMR_7436 [Golgi apparatus] + 8.0051e-05 prot_Q8N428 [extracellular] → H+ [Golgi apparatus] + Tn-antigen [Golgi apparatus] + UDP [Golgi apparatus]
   Genes: GALNT16

3. (No1) (HMR_7174No1)
   Tn-antigen [Golgi apparatus] + UDP-N-acetylglucosamine [Golgi apparatus] + 3.9739 prot_Q6ZMB0 [extracellular] → core 3 [Golgi apparatus] + H+ [Golgi apparatus] + UDP [Golgi apparatus]
   Genes: B3GNT6

4. (arm) (arm_HMR_7175)
   core 3 + UDP-N-acetylglucosamine → pmet_HMR_7175  (Golgi apparatus)
   Genes: GCNT3 or B3GNT6

5. (No1) (HMR_7175No1)
   pmet_HMR_7175 [Golgi apparatus] + 0.42889 prot_O95395 [extracellular] → core 4 [Golgi apparatus] + H+ [Golgi apparatus] + UDP [Golgi apparatus]
   Genes: GCNT3

6. (No2) (HMR_7175No2)
   3.9739 prot_Q6ZMB0 [extracellular] + pmet_HMR_7175 [Golgi apparatus] → core 4 [Golgi apparatus] + H+ [Golgi apparatus] + UDP [Golgi apparatus]
   Genes: B3GNT6

7. (arm) (arm_HMR_7180)
   Tn-antigen + UDP-N-acetylglucosamine → pmet_HMR_7180  (Golgi apparatus)
   Genes: GCNT3 or GCNT4 or GCNT1

8. (No1) (HMR_7180No1)
   0.42889 prot_O95395 [extracellular] + pmet_HMR_7180 [Golgi apparatus] → G00031 [Golgi apparatus] + UDP [Golgi apparatus]
   Genes: GCNT3

9. (No1) (HMR_7181No1)
   G00031 [Golgi apparatus] + UDP-galactose [Golgi apparatus] + 5.4616e-08 prot_O43286 [extracellular] → G00032 [Golgi apparatus] + UDP [Golgi apparatus]
   Genes: B4GALT5

10. (No2) (HMR_7180No2)
   pmet_HMR_7180 [Golgi apparatus] + 0.42889 prot_Q9P109 [extracellular] → G00031 [Golgi apparatus] + UDP [Golgi apparatus]
   Genes: GCNT4

11. (No3) (HMR_7180No3)
   pmet_HMR_7180 [Golgi apparatus] + 0.42889 prot_Q02742 [extracellular] → G00031 [Golgi apparatus] + UDP [Golgi apparatus]
   Genes: GCNT1

12. (No1) (HMR_7183No1)
   CMP-N-acetylneuraminate [Golgi apparatus] + Tn-antigen [Golgi apparatus] + 2.3356e-06 prot_Q9NSC7 [extracellular] → CMP [Golgi apparatus] + H+ [Golgi apparatus] + sialyl-Tn antigen [Golgi apparatus]
   Genes: ST6GALNAC1

13. (arm) (arm_HMR_7438)
   Tn-antigen + UDP-galactose → pmet_HMR_7438  (Golgi apparatus)
   Genes: C1GALT1 or C1GALT1C1

14. (No1) (HMR_7438No1)
   pmet_HMR_7438 [Golgi apparatus] + 119.048 prot_Q9NS00 [extracellular] → H+ [Golgi apparatus] + T-antigen [Golgi apparatus] + UDP [Golgi apparatus]
   Genes: C1GALT1

15. (arm) (arm_HMR_7171)
   CMP-N-acetylneuraminate + T-antigen → pmet_HMR_7171  (Golgi apparatus)
   Genes: ST3GAL1 or ST3GAL4 or ST3GAL2

16. (No1) (HMR_7171No1)
   pmet_HMR_7171 [Golgi apparatus] + 8.6806e-06 prot_Q11201 [extracellular] → CMP [Golgi apparatus] + H+ [Golgi apparatus] + sialyl-T antigen [Golgi apparatus]
   Genes: ST3GAL1

17. (No1) (HMR_7172No1)
   CMP-N-acetylneuraminate [Golgi apparatus] + sialyl-T antigen [Golgi apparatus] + 2.3356e-06 prot_Q9NSC7 [extracellular] → CMP [Golgi apparatus] + disialyl-T antigen [Golgi apparatus] + H+ [Golgi apparatus]
   Genes: ST6GALNAC1

18. (No2) (HMR_7171No2)
   pmet_HMR_7171 [Golgi apparatus] + 0.00047081 prot_Q11206 [extracellular] → CMP [Golgi apparatus] + H+ [Golgi apparatus] + sialyl-T antigen [Golgi apparatus]
   Genes: ST3GAL4

19. (No3) (HMR_7171No3)
   pmet_HMR_7171 [Golgi apparatus] + 8.6806e-06 prot_Q16842 [extracellular] → CMP [Golgi apparatus] + H+ [Golgi apparatus] + sialyl-T antigen [Golgi apparatus]
   Genes: ST3GAL2

20. (arm) (arm_HMR_7440)
   T-antigen + UDP-N-acetylglucosamine → pmet_HMR_7440  (Golgi apparatus)
   Genes: GCNT3 or GCNT4 or GCNT1

21. (No1) (HMR_7440No1)
   0.42889 prot_O95395 [extracellular] + pmet_HMR_7440 [Golgi apparatus] → core 2 [Golgi apparatus] + H+ [Golgi apparatus] + UDP [Golgi apparatus]
   Genes: GCNT3

22. (No1) (HMR_8255No1)
   core 2 [Golgi apparatus] + UDP-N-acetylglucosamine [Golgi apparatus] + 0.00029869 prot_Q9UNA3 [extracellular] → glcnac-alpha-1,4-core 2 [Golgi apparatus] + H+ [Golgi apparatus] + UDP [Golgi apparatus]
   Genes: A4GNT

23. (No2) (HMR_7440No2)
   0.42889 prot_Q9P109 [extracellular] + pmet_HMR_7440 [Golgi apparatus] → core 2 [Golgi apparatus] + H+ [Golgi apparatus] + UDP [Golgi apparatus]
   Genes: GCNT4

24. (No3) (HMR_7440No3)
   0.42889 prot_Q02742 [extracellular] + pmet_HMR_7440 [Golgi apparatus] → core 2 [Golgi apparatus] + H+ [Golgi apparatus] + UDP [Golgi apparatus]
   Genes: GCNT1

25. (No1) (HMR_8254No1)
   T-antigen [Golgi apparatus] + UDP-N-acetylglucosamine [Golgi apparatus] + 0.00029869 prot_Q9UNA3 [extracellular] → glcnac-alpha-1,4-core 1 [Golgi apparatus] + H+ [Golgi apparatus] + UDP [Golgi apparatus]
   Genes: A4GNT

26. (No2) (HMR_7438No2)
   pmet_HMR_7438 [Golgi apparatus] + 119.048 prot_Q96EU7 [extracellular] → H+ [Golgi apparatus] + T-antigen [Golgi apparatus] + UDP [Golgi apparatus]
   Genes: C1GALT1C1

27. (No1) (HMR_8257No1)
   Tn-antigen [Golgi apparatus] + UDP-N-acetylglucosamine [Golgi apparatus] + 0.42889 prot_Q02742 [extracellular] → core 6 [Golgi apparatus] + H+ [Golgi apparatus] + UDP [Golgi apparatus]
   Genes: GCNT1

28. (No2) (HMR_7436No2)
   pmet_HMR_7436 [Golgi apparatus] + 8.0051e-05 prot_Q7Z4T8 [extracellular] → H+ [Golgi apparatus] + Tn-antigen [Golgi apparatus] + UDP [Golgi apparatus]
   Genes: GALNTL5

29. (No3) (HMR_7436No3)
   pmet_HMR_7436 [Golgi apparatus] + 8.0051e-05 prot_Q86SF2 [extracellular] → H+ [Golgi apparatus] + Tn-antigen [Golgi apparatus] + UDP [Golgi apparatus]
   Genes: GALNT7

30. (No4) (HMR_7436No4)
   pmet_HMR_7436 [Golgi apparatus] + 8.0051e-05 prot_Q6P9A2 [extracellular] → H+ [Golgi apparatus] + Tn-antigen [Golgi apparatus] + UDP [Golgi apparatus]
   Genes: GALNT18

31. (No5) (HMR_7436No5)
   pmet_HMR_7436 [Golgi apparatus] + 8.0051e-05 prot_Q14435 [extracellular] → H+ [Golgi apparatus] + Tn-antigen [Golgi apparatus] + UDP [Golgi apparatus]
   Genes: GALNT3

32. (No6) (HMR_7436No6)
   pmet_HMR_7436 [Golgi apparatus] + 8.0051e-05 prot_Q8IXK2 [extracellular] → H+ [Golgi apparatus] + Tn-antigen [Golgi apparatus] + UDP [Golgi apparatus]
   Genes: GALNT12

33. (No7) (HMR_7436No7)
   pmet_HMR_7436 [Golgi apparatus] + 8.0051e-05 prot_Q9NY28 [extracellular] → H+ [Golgi apparatus] + Tn-antigen [Golgi apparatus] + UDP [Golgi apparatus]
   Genes: GALNT8

34. (No8) (HMR_7436No8)
   pmet_HMR_7436 [Golgi apparatus] + 8.0051e-05 prot_Q8N3T1 [extracellular] → H+ [Golgi apparatus] + Tn-antigen [Golgi apparatus] + UDP [Golgi apparatus]
   Genes: GALNT15

35. (No9) (HMR_7436No9)
   pmet_HMR_7436 [Golgi apparatus] + 8.0051e-05 prot_Q7Z7M9 [extracellular] → H+ [Golgi apparatus] + Tn-antigen [Golgi apparatus] + UDP [Golgi apparatus]
   Genes: GALNT5

36. (No10) (HMR_7436No10)
   pmet_HMR_7436 [Golgi apparatus] + 8.0051e-05 prot_Q8NCL4 [extracellular] → H+ [Golgi apparatus] + Tn-antigen [Golgi apparatus] + UDP [Golgi apparatus]
   Genes: GALNT6

37. (No11) (HMR_7436No11)
   pmet_HMR_7436 [Golgi apparatus] + 8.0051e-05 prot_Q10472 [extracellular] → H+ [Golgi apparatus] + Tn-antigen [Golgi apparatus] + UDP [Golgi apparatus]
   Genes: GALNT1

38. (No12) (HMR_7436No12)
   pmet_HMR_7436 [Golgi apparatus] + 8.0051e-05 prot_Q10471 [extracellular] → H+ [Golgi apparatus] + Tn-antigen [Golgi apparatus] + UDP [Golgi apparatus]
   Genes: GALNT2

39. (No13) (HMR_7436No13)
   pmet_HMR_7436 [Golgi apparatus] + 8.0051e-05 prot_Q8IUC8 [extracellular] → H+ [Golgi apparatus] + Tn-antigen [Golgi apparatus] + UDP [Golgi apparatus]
   Genes: GALNT13

40. (No14) (HMR_7436No14)
   pmet_HMR_7436 [Golgi apparatus] + 8.0051e-05 prot_Q96FL9 [extracellular] → H+ [Golgi apparatus] + Tn-antigen [Golgi apparatus] + UDP [Golgi apparatus]
   Genes: GALNT14

41. (No15) (HMR_7436No15)
   pmet_HMR_7436 [Golgi apparatus] + 8.0051e-05 prot_Q86SR1 [extracellular] → H+ [Golgi apparatus] + Tn-antigen [Golgi apparatus] + UDP [Golgi apparatus]
   Genes: GALNT10

42. (No16) (HMR_7436No16)
   pmet_HMR_7436 [Golgi apparatus] + 8.0051e-05 prot_Q49A17 [extracellular] → H+ [Golgi apparatus] + Tn-antigen [Golgi apparatus] + UDP [Golgi apparatus]
   Genes: GALNTL6

43. (No17) (HMR_7436No17)
   pmet_HMR_7436 [Golgi apparatus] + 8.0051e-05 prot_Q8NCW6 [extracellular] → H+ [Golgi apparatus] + Tn-antigen [Golgi apparatus] + UDP [Golgi apparatus]
   Genes: GALNT11

44. (No18) (HMR_7436No18)
   pmet_HMR_7436 [Golgi apparatus] + 8.0051e-05 prot_Q9HCQ5 [extracellular] → H+ [Golgi apparatus] + Tn-antigen [Golgi apparatus] + UDP [Golgi apparatus]
   Genes: GALNT9

45. (No19) (HMR_7436No19)
   pmet_HMR_7436 [Golgi apparatus] + 8.0051e-05 prot_Q6IS24 [extracellular] → H+ [Golgi apparatus] + Tn-antigen [Golgi apparatus] + UDP [Golgi apparatus]
   Genes: GALNT17

46. (No20) (HMR_7436No20)
   pmet_HMR_7436 [Golgi apparatus] + 8.0051e-05 prot_Q8N4A0 [extracellular] → H+ [Golgi apparatus] + Tn-antigen [Golgi apparatus] + UDP [Golgi apparatus]
   Genes: GALNT4

47. Galnac Transferase, Golgi Apparatus (arm) (arm_GALNTg)
   UDP-N-acetyl-D-galactosamine + Protein-Linked Serine Or Threonine Residue (O-Glycosylation Site) → pmet_GALNTg  (Golgi apparatus)
   Genes: GALNT7 or GALNT3 or GALNT12 or GALNT8 or GALNT15 or GALNT5 or GALNT6 or GALNT1 or GALNT2 or GALNT13 or GALNT14 or GALNT10 or GALNT11 or GALNT9 or GALNT4

48. Galnac Transferase, Golgi Apparatus (No1) (GALNTgNo1)
   8.0051e-05 prot_Q86SF2 [extracellular] + pmet_GALNTg [Golgi apparatus] → H+ [Golgi apparatus] + Tn-antigen [Golgi apparatus] + UDP [Golgi apparatus]
   Genes: GALNT7

49. Galnac Transferase, Golgi Apparatus (No2) (GALNTgNo2)
   8.0051e-05 prot_Q14435 [extracellular] + pmet_GALNTg [Golgi apparatus] → H+ [Golgi apparatus] + Tn-antigen [Golgi apparatus] + UDP [Golgi apparatus]
   Genes: GALNT3

50. Galnac Transferase, Golgi Apparatus (No3) (GALNTgNo3)
   8.0051e-05 prot_Q8IXK2 [extracellular] + pmet_GALNTg [Golgi apparatus] → H+ [Golgi apparatus] + Tn-antigen [Golgi apparatus] + UDP [Golgi apparatus]
   Genes: GALNT12

51. Galnac Transferase, Golgi Apparatus (No4) (GALNTgNo4)
   8.0051e-05 prot_Q9NY28 [extracellular] + pmet_GALNTg [Golgi apparatus] → H+ [Golgi apparatus] + Tn-antigen [Golgi apparatus] + UDP [Golgi apparatus]
   Genes: GALNT8

52. Galnac Transferase, Golgi Apparatus (No5) (GALNTgNo5)
   8.0051e-05 prot_Q8N3T1 [extracellular] + pmet_GALNTg [Golgi apparatus] → H+ [Golgi apparatus] + Tn-antigen [Golgi apparatus] + UDP [Golgi apparatus]
   Genes: GALNT15

53. Galnac Transferase, Golgi Apparatus (No6) (GALNTgNo6)
   8.0051e-05 prot_Q7Z7M9 [extracellular] + pmet_GALNTg [Golgi apparatus] → H+ [Golgi apparatus] + Tn-antigen [Golgi apparatus] + UDP [Golgi apparatus]
   Genes: GALNT5

54. Galnac Transferase, Golgi Apparatus (No7) (GALNTgNo7)
   8.0051e-05 prot_Q8NCL4 [extracellular] + pmet_GALNTg [Golgi apparatus] → H+ [Golgi apparatus] + Tn-antigen [Golgi apparatus] + UDP [Golgi apparatus]
   Genes: GALNT6

55. Galnac Transferase, Golgi Apparatus (No8) (GALNTgNo8)
   8.0051e-05 prot_Q10472 [extracellular] + pmet_GALNTg [Golgi apparatus] → H+ [Golgi apparatus] + Tn-antigen [Golgi apparatus] + UDP [Golgi apparatus]
   Genes: GALNT1

56. Galnac Transferase, Golgi Apparatus (No9) (GALNTgNo9)
   8.0051e-05 prot_Q10471 [extracellular] + pmet_GALNTg [Golgi apparatus] → H+ [Golgi apparatus] + Tn-antigen [Golgi apparatus] + UDP [Golgi apparatus]
   Genes: GALNT2

57. Galnac Transferase, Golgi Apparatus (No10) (GALNTgNo10)
   8.0051e-05 prot_Q8IUC8 [extracellular] + pmet_GALNTg [Golgi apparatus] → H+ [Golgi apparatus] + Tn-antigen [Golgi apparatus] + UDP [Golgi apparatus]
   Genes: GALNT13

58. Galnac Transferase, Golgi Apparatus (No11) (GALNTgNo11)
   8.0051e-05 prot_Q96FL9 [extracellular] + pmet_GALNTg [Golgi apparatus] → H+ [Golgi apparatus] + Tn-antigen [Golgi apparatus] + UDP [Golgi apparatus]
   Genes: GALNT14

59. Galnac Transferase, Golgi Apparatus (No12) (GALNTgNo12)
   8.0051e-05 prot_Q86SR1 [extracellular] + pmet_GALNTg [Golgi apparatus] → H+ [Golgi apparatus] + Tn-antigen [Golgi apparatus] + UDP [Golgi apparatus]
   Genes: GALNT10

60. Galnac Transferase, Golgi Apparatus (No13) (GALNTgNo13)
   8.0051e-05 prot_Q8NCW6 [extracellular] + pmet_GALNTg [Golgi apparatus] → H+ [Golgi apparatus] + Tn-antigen [Golgi apparatus] + UDP [Golgi apparatus]
   Genes: GALNT11

61. Galnac Transferase, Golgi Apparatus (No14) (GALNTgNo14)
   8.0051e-05 prot_Q9HCQ5 [extracellular] + pmet_GALNTg [Golgi apparatus] → H+ [Golgi apparatus] + Tn-antigen [Golgi apparatus] + UDP [Golgi apparatus]
   Genes: GALNT9

62. Galnac Transferase, Golgi Apparatus (No15) (GALNTgNo15)
   8.0051e-05 prot_Q8N4A0 [extracellular] + pmet_GALNTg [Golgi apparatus] → H+ [Golgi apparatus] + Tn-antigen [Golgi apparatus] + UDP [Golgi apparatus]
   Genes: GALNT4